BU_carveme_hom (zimmmermann-kogadeeva-group/GEMsembler): Fructose and mannose metabolism
Organism: an organism or community that the file does not name
8 reactions and 6 genes.
The model file names no subsystems; reactions are grouped by the subsystem or pathway that their identifiers have in BiGG, VMH, KEGG or MetaCyc, so a group may be only a fragment of its pathway.

1. A6PAG
   ATP + D-Galactose => ADP + D-Galactose 6-phosphate + H+  (cytosol)
   Genes: WP_005833328.1

2. A6PAG2
   ATP + Beta D-Galactose => ADP + D-Galactose 6-phosphate + H+  (cytosol)
   Genes: WP_005833328.1

3. CD6P
   CTP + D-Fructose 6-phosphate => CDP + D-Fructose 1,6-bisphosphate + H+  (cytosol)
   Genes: WP_005827137.1

4. D Fructose 1 phosphate D glyceraldehyde 3 phosphate lyase (FBA2), EC 4.1.2.13
   D-Fructose 1-phosphate <=> Dihydroxyacetone phosphate + D-Glyceraldehyde  (cytosol)
   Genes: WP_005826798.1
   Rhea 30851, 30852; KEGG R02568; MetaNetX MNXR99460

5. ID6P
   D-Fructose 6-phosphate + ITP => D-Fructose 1,6-bisphosphate + H+ + IDP  (cytosol)
   Genes: WP_005827137.1

6. Mannose 1 phosphate guanylyltransferase (MAN1PT), EC 2.7.7.13
   GTP + H+ + D-Mannose 1-phosphate => GDP-D-mannose + Diphosphate  (cytosol)
   Genes: WP_005824399.1 or WP_005828206.1 or WP_005829351.1
   Rhea 15229, 15230; KEGG R00885; MetaNetX MNXR101375

7. D sorbitol dehydrogenase  D fructose producing (SBTD_D2), EC 1.1.1.14, 1.1.1.15
   NAD+ + D-Sorbitol => D-Fructose + H+ + NADH  (cytosol)
   Rhea 33031, 33032; KEGG R00875; MetaNetX MNXR104283

8. UTP:D-fructose-6-phosphate 1-phosphotransferase EC:2.7.1.11 (r0191)
   D-Fructose 6-phosphate + UTP => D-Fructose 1,6-bisphosphate + H+ + UDP  (cytosol)
   Genes: WP_005827137.1
   MetaNetX MNXR105312